Lysine metabolism in Homo sapiens
Subsystem of SK_OV_3_Zielinski_2017_core (PhysiCelldFBA/dfba_sbml_models), a genome-scale metabolic model of Homo sapiens. It holds 6 reactions and 7 genes.
The model file names no subsystems; reactions are grouped by the subsystem or pathway that their identifiers have in BiGG, VMH, KEGG or MetaCyc, so a group may be only a fragment of its pathway.

1. L-2-aminoadipate shuttle (cytosol/mitochondria) (2AMADPTm)
   L-2-Aminoadipate [cytosol] + 2-Oxoglutarate [mitochondrion] <=> 2-Oxoglutarate [cytosol] + L-2-Aminoadipate [mitochondrion]
   Genes: SLC25A21

2. 2-aminoadipate transaminase, irreversible (AATAi)
   L-2-Aminoadipate + 2-Oxoglutarate => 2-Oxoadipate + L-Glutamate  (cytosol)
   Genes: AADAT or AADAT

3. 2-Oxoadipate:lipoamde 2-oxidoreductase(decarboxylating and acceptor-succinylating) (mitochondria) (2OXOADOXm), EC 1.2.1.52, 1.2.4.2, 1.8.1.4
   2-Oxoadipate + CoA + NAD+ => CO2 + Glutaryl-CoA + NADH  (mitochondrion)
   Genes: (DLD and PDHX and DLST and OGDH) or (DLD and PDHX and DLST and OGDH)

4. saccharopine dehydrogenase (NADP, L-lysine forming), mitochondrial (SACCD3m), EC 1.5.1.8
   2-Oxoglutarate + H+ + L-Lysine + NADH => H2O + NAD+ + L-Saccharopine  (mitochondrion)
   Genes: AASS

5. saccharopine dehydrogenase (NAD, L-glutamate forming), mitochondrial (SACCD4m), EC 1.5.1.10, 1.5.1.9
   H2O + NAD+ + L-Saccharopine => L-2-Aminoadipate 6-semialdehyde + L-Glutamate + H+ + NADH  (mitochondrion)
   Genes: AASS

6. L-aminoadipate-semialdehyde dehydrogenase (NADH), mitochondrial (AASAD3m), EC 1.2.1.31
   L-2-Aminoadipate 6-semialdehyde + H2O + NAD+ => L-2-Aminoadipate + 2 H+ + NADH  (mitochondrion)